One subsystem of GCA_002222615.2 (dienerlab/2026_strain_course), a genome-scale metabolic model of an organism or community that the file does not name: 8 reactions and 6 genes.

1. D-Galacturonate aldose-ketose-isomerase, EC 5.3.1.12
   D-Galacturonate <=> D-Tagaturonate  (cytosol)
   Genes: CP022412_2_2641
   KEGG R01983; MetaNetX MNXR100469

2. D-Galacturonate aldose-ketose-isomerase, EC 5.3.1.12
   galacturonate <=> D-Tagaturonate  (cytosol)
   Genes: CP022412_2_2641

3. beta-D-glucuronoside glucuronosohydrolase, EC 3.2.1.31
   H2O + Luteolin 7-O-[beta-D-glucuronosyl-(1->2)-beta-D-glucuronide]-4'-O-beta-D- glucuronide => Glucuronate + Luteolin 7-O-beta-D-diglucuronide  (cytosol)
   Genes: CP022412_2_1818 or CP022412_2_197 or CP022412_2_513 or CP022412_2_567 or CP022412_2_639
   KEGG R08127; MetaNetX MNXR111706

4. D-glucuronate aldose-ketose-isomerase, EC 5.3.1.12
   Glucuronate <=> D-Fructuronate  (cytosol)
   Genes: CP022412_2_2641
   KEGG R01482; MetaNetX MNXR100468

5. D-glucuronate aldose-ketose-isomerase, EC 5.3.1.12
   beta-D-Glucuronic acid <=> D-Fructuronate  (cytosol)
   Genes: CP022412_2_2641

6. SN38 glucuronide glucuronosohydrolase, EC 3.2.1.31
   H2O + SN-38G => Glucuronate + SN-38  (cytosol)
   Genes: CP022412_2_1818 or CP022412_2_197 or CP022412_2_513 or CP022412_2_567 or CP022412_2_639
   KEGG R08260; MetaNetX MNXR111815

7. beta-D-glucuronoside glucuronosohydrolase, EC 3.2.1.31
   H2O + Luteolin 7-O-[beta-D-glucuronosyl-(1->2)-beta-D-glucuronide]-4'-O-beta-D- glucuronide => Luteolin 7-O-beta-D-diglucuronide + beta-D-Glucuronic acid  (cytosol)
   Genes: CP022412_2_1818 or CP022412_2_197 or CP022412_2_513 or CP022412_2_567 or CP022412_2_639

8. SN38 glucuronide glucuronosohydrolase, EC 3.2.1.31
   H2O + SN-38G => SN-38 + beta-D-Glucuronic acid  (cytosol)
   Genes: CP022412_2_1818 or CP022412_2_197 or CP022412_2_513 or CP022412_2_567 or CP022412_2_639

Subsystem: beta-D-glucuronide and D-glucuronate degradation